Fructose and mannose metabolism in [Clostridium] asparagiforme == lavalense (metagenomic species pangenome msp_0360)
Subsystem of Gut microbiome atlas model msp_0360, a genome-scale metabolic model of [Clostridium] asparagiforme == lavalense (metagenomic species pangenome msp_0360). It holds 9 reactions.
The model file names no subsystems; reactions are grouped by the subsystem or pathway that their identifiers have in BiGG, VMH, KEGG or MetaCyc, so a group may be only a fragment of its pathway.

- GDP-mannose -> H2O + GDP-4-dehydro-D-rhamnose in the cytosol. GDPmannose 4,6-hydro-lyase (EC 4.2.1.47), no gene assigned.
- NADPH + D-Glucose + H+ -> NADP + Sorbitol in the cytosol. alpha-D-Glucose:NADP+ 1-oxidoreductase (EC 1.1.1.21), no gene assigned.
- NAD + Sorbitol <-> NADH + H+ + D-Fructose in the cytosol. D-Glucitol:NAD+ 2-oxidoreductase (EC 1.1.1.14, 1.1.1.15), no gene assigned.
- H+ + D-Fructose + Protein N-pros-phosphohistidine -> D-fructose-1-phosphate + Protein histidine in the cytosol. Protein-N(pai)-phosphohistidine:sugar N(pai)-phosphotransferase (EC 2.7.1.69), no gene assigned.
- ATP + D-fructose-1-phosphate -> ADP + D-fructose-1,6-bisphosphate in the cytosol. ATP:D-fructose-1-phosphate 6-phosphotransferase (EC 2.7.1.56), no gene assigned.
- D-fructose-1-phosphate -> Glycerone-phosphate + D-Glyceraldehyde in the cytosol. D-Fructose 1-phosphate D-glyceraldehyde-3-phosphate-lyase (EC 4.1.2.13), no gene assigned.
- H+ + D-Mannose + Protein N-pros-phosphohistidine -> D-mannose-6-phosphate + Protein histidine in the cytosol. Protein-N(pai)-phosphohistidine:sugar N(pai)-phosphotransferase (EC 2.7.1.69), no gene assigned.
- D-mannose-6-phosphate <-> D-Mannose1-phosphate in the cytosol. D-Mannose 6-phosphate 1,6-phosphomutase (EC 5.4.2.8), no gene assigned.
- H+ + L-Sorbose + Protein N-pros-phosphohistidine -> L-Sorbose 1P + Protein histidine in the cytosol. Protein-N(pai)-phosphohistidine:sugar N(pai)-phosphotransferase (EC 2.7.1.69), no gene assigned.